miBC2022_Pumilibacter_muris_CLA_AA_M08-draft (thh32/MiMiC2): Entner-Doudoroff shunt
Organism: an organism or community that the file does not name
3 reactions and 3 genes.

1. 6-Phospho-D-gluconate hydro-lyase(2-dehydro-3-deoxy-6-phospho-D-gluconate-forming) (rxn01477_c0), EC 4.2.1.12
   6-Phospho-D-gluconate -> H2O + 2-Keto-3-deoxy-6-phosphogluconate  (cytosol)
   Genes: NODE_5_length_212698_cov_356.816241_47686_49347

2. D-4-Hydroxy-2-oxoglutarate glyoxylate-lyase (rxn15044_c0), EC 4.1.1.112, 4.1.1.3, 7.2.4.2
   (2R)-2-hydroxy-4-oxopentanedioate <-> Pyruvate + Glyoxalate  (cytosol)
   Genes: NODE_1_length_542186_cov_348.989008_399101_397722 and NODE_1_length_542186_cov_348.989008_400353_399229

3. 6-Phospho-D-gluconate hydro-lyase(2-dehydro-3-deoxy-6-phospho-D-gluconate-forming) (rxn15296_c0), EC 4.2.1.12
   6-Phospho-D-gluconate -> H2O + 2-Dehydro-3-deoxy-D-galactonate 6-phosphate  (cytosol)
   Genes: NODE_5_length_212698_cov_356.816241_47686_49347

Genes: NODE_5_length_212698_cov_356.816241_47686_49347, NODE_1_length_542186_cov_348.989008_399101_397722, NODE_1_length_542186_cov_348.989008_400353_399229